KBase model GCF_001484935.1: Naphthalene degradation
Organism: Acinetobacter johnsonii XBB1
3 reactions and 2 genes.
The model file names no subsystems; reactions are grouped by the subsystem or pathway that their identifiers have in BiGG, VMH, KEGG or MetaCyc, so a group may be only a fragment of its pathway.

reaction | equation | compartment | EC | gene rule | PMID
salicylate,NADH:oxygen oxidoreductase (1-hydroxylating,decarboxylating) | NADH + O2 + 2 H+ + 3-Methylsalicylate -> H2O + NAD + CO2 + 3-Methylcatechol | cytosol | 1.14.13.1 | RZ95_RS19615 and RZ95_RS18795 | -
salicylate,NADH:oxygen oxidoreductase (1-hydroxylating,decarboxylating) | NADH + O2 + 2 H+ + m-Cresotic acid -> H2O + NAD + CO2 + 4-Methylcatechol | cytosol | 1.14.13.1 | RZ95_RS19615 and RZ95_RS18795 | -
salicylate,NADH:oxygen oxidoreductase (1-hydroxylating,decarboxylating) | NADH + O2 + 2 H+ + 4-Hydroxymethylsalicylate -> H2O + NAD + CO2 + 4-Hydroxymethylcatechol | cytosol | 1.14.13.1 | RZ95_RS19615 and RZ95_RS18795 | -